A KEGG organism pathway
Organism: Variibacter gotjawalensis (Prokaryotes > Bacteria > Alphaproteobacteria > Variibacter)
The steps and any description are KEGG's general ones. This genome's genes are matched to them by orthology.

## Reaction sequence 1
(1) Pyruvate => (S)-2-Acetolactate. (S)-2-Acetolactate + CO2 <=> 2 Pyruvate (R00226, EC 2.2.1.6). Catalysed by acetolactate synthase I/II/III large subunit: ilvB_1 (GJW-30_1_00617), ilvX (GJW-30_1_00821), ilvG_2 (GJW-30_1_00965), ilvI_1 (GJW-30_1_01896), aruI (GJW-30_1_03484); acetolactate synthase I/III small subunit: ilvH (GJW-30_1_01898).
(2) (S)-2-Acetolactate <=> 3-Hydroxy-3-methyl-2-oxobutanoic acid (R05071, EC 1.1.1.86). Catalysed by ketol-acid reductoisomerase: ilvC (GJW-30_1_01901).
(3) 3-Hydroxy-3-methyl-2-oxobutanoic acid => (R)-2,3-Dihydroxy-3-methylbutanoate. (R)-2,3-Dihydroxy-3-methylbutanoate + NADP+ <=> 3-Hydroxy-3-methyl-2-oxobutanoic acid + NADPH + H+ (R04440, EC 1.1.1.86). Catalysed by ketol-acid reductoisomerase: ilvC.
* Alternative to steps 2-3: (S)-2-Acetolactate => (R)-2,3-Dihydroxy-3-methylbutanoate. (R)-2,3-Dihydroxy-3-methylbutanoate + NADP+ <=> (S)-2-Acetolactate + NADPH + H+ (R04439, EC 1.1.1.86). Catalysed by ketol-acid reductoisomerase: ilvC.
(4) (R)-2,3-Dihydroxy-3-methylbutanoate => 3-Methyl-2-oxobutanoic acid. (R)-2,3-Dihydroxy-3-methylbutanoate <=> 3-Methyl-2-oxobutanoic acid + H2O (R04441, EC 4.2.1.9). Catalysed by dihydroxy-acid dehydratase: ilvD_1 (GJW-30_1_01727), ilvD_2 (GJW-30_1_02870).
(5) 3-Methyl-2-oxobutanoic acid <=> L-Valine. L-Valine + 2-Oxoglutarate <=> 3-Methyl-2-oxobutanoic acid + L-Glutamate (R01214, EC 2.6.1.42). Catalysed by branched-chain amino acid aminotransferase: ilvE (GJW-30_1_01352).
(6) New starting compound: 2-Oxobutanoate => (S)-2-Aceto-2-hydroxybutanoate. Pyruvate + 2-Oxobutanoate <=> (S)-2-Aceto-2-hydroxybutanoate + CO2 (R08648, EC 2.2.1.6). Catalysed by acetolactate synthase I/II/III large subunit: ilvB_1, ilvX, ilvG_2, ilvI_1, aruI; acetolactate synthase I/III small subunit: ilvH.
(7) (S)-2-Aceto-2-hydroxybutanoate <=> (R)-3-Hydroxy-3-methyl-2-oxopentanoate (R05069, EC 1.1.1.86). Catalysed by ketol-acid reductoisomerase: ilvC.
(8) (R)-3-Hydroxy-3-methyl-2-oxopentanoate => (R)-2,3-Dihydroxy-3-methylpentanoate. (R)-2,3-Dihydroxy-3-methylpentanoate + NADP+ <=> (R)-3-Hydroxy-3-methyl-2-oxopentanoate + NADPH + H+ (R05068, EC 1.1.1.86). Catalysed by ketol-acid reductoisomerase: ilvC.
(9) (R)-2,3-Dihydroxy-3-methylpentanoate => (S)-3-Methyl-2-oxopentanoic acid. (R)-2,3-Dihydroxy-3-methylpentanoate <=> (S)-3-Methyl-2-oxopentanoic acid + H2O (R05070, EC 4.2.1.9). Catalysed by dihydroxy-acid dehydratase: ilvD_1, ilvD_2.
(10) (S)-3-Methyl-2-oxopentanoic acid <=> L-Isoleucine. L-Isoleucine + 2-Oxoglutarate <=> (S)-3-Methyl-2-oxopentanoic acid + L-Glutamate (R02199, EC 2.6.1.42). Catalysed by branched-chain amino acid aminotransferase: ilvE.

## Reaction sequence 2
(1) Oxaloacetate + Acetyl-CoA => Citrate. Citrate + CoA <=> Acetyl-CoA + H2O + Oxaloacetate (R00351, EC 2.3.3.1). Catalysed by citrate synthase: gltA (GJW-30_1_02822).
(2) Citrate => Isocitrate. Citrate <=> cis-Aconitate + H2O (R01325, EC 4.2.1.3). Catalysed by aconitate hydratase: acnA (GJW-30_1_01195). Then: Isocitrate <=> cis-Aconitate + H2O (R01900, EC 4.2.1.3). Catalysed by aconitate hydratase: acnA. Alternatively: Citrate <=> Isocitrate (R01324, EC 4.2.1.3). Catalysed by aconitate hydratase: acnA.
(3) Isocitrate => 2-Oxoglutarate. Isocitrate + NADP+ <=> Oxalosuccinate + NADPH + H+ (R01899, EC 1.1.1.42). Catalysed by isocitrate dehydrogenase: icd_2 (GJW-30_1_02287). Then: Oxalosuccinate <=> 2-Oxoglutarate + CO2 (R00268, EC 1.1.1.42). Catalysed by isocitrate dehydrogenase: icd_2. Alternatively: Isocitrate + NADP+ <=> 2-Oxoglutarate + CO2 + NADPH + H+ (R00267, EC 1.1.1.42). Catalysed by isocitrate dehydrogenase: icd_2. Alternatively: Isocitrate + NAD+ <=> 2-Oxoglutarate + CO2 + NADH + H+ (R00709, EC 1.1.1.41). Catalysed by isocitrate dehydrogenase (NAD+): icd_1 (GJW-30_1_02260), hicd_2 (GJW-30_1_04113).

## Reaction sequence 3
(1) L-Glutamate => N-Acetyl-L-glutamate. Acetyl-CoA + L-Glutamate <=> CoA + N-Acetyl-L-glutamate (R00259, EC 2.3.1.1). Catalysed by glutamate N-acetyltransferase / amino-acid N-acetyltransferase: argJ (GJW-30_1_00859).
(2) N-Acetyl-L-glutamate => N-Acetyl-L-glutamate 5-phosphate. ATP + N-Acetyl-L-glutamate <=> ADP + N-Acetyl-L-glutamate 5-phosphate (R02649, EC 2.7.2.8). Catalysed by acetylglutamate kinase: argB (GJW-30_1_00223).
(3) N-Acetyl-L-glutamate 5-phosphate => N-Acetyl-L-glutamate 5-semialdehyde. N-Acetyl-L-glutamate 5-semialdehyde + Orthophosphate + NADP+ <=> N-Acetyl-L-glutamate 5-phosphate + NADPH + H+ (R03443, EC 1.2.1.38). Catalysed by N-acetyl-gamma-glutamyl-phosphate reductase: argC (GJW-30_1_03087).
(4) N-Acetyl-L-glutamate 5-semialdehyde => N-Acetylornithine. N-Acetylornithine + 2-Oxoglutarate <=> N-Acetyl-L-glutamate 5-semialdehyde + L-Glutamate (R02283, EC 2.6.1.11). Catalysed by acetylornithine/N-succinyldiaminopimelate aminotransferase: aruC (GJW-30_1_00593).
(5) N-Acetylornithine => L-Ornithine. N-Acetylornithine + H2O <=> Acetate + L-Ornithine (R00669, EC 3.5.1.16). Catalysed by acetylornithine deacetylase: GJW-30_1_02716. Alternatively: N-Acetylornithine + L-Glutamate <=> L-Ornithine + N-Acetyl-L-glutamate (R02282, EC 2.3.1.35). Catalysed by glutamate N-acetyltransferase / amino-acid N-acetyltransferase: argJ.

## Reaction sequence 4
(1) 3-Methyl-2-oxobutanoic acid + Acetyl-CoA => alpha-Isopropylmalate. alpha-Isopropylmalate + CoA <=> Acetyl-CoA + 3-Methyl-2-oxobutanoic acid + H2O (R01213, EC 2.3.3.13). Catalysed by 2-isopropylmalate synthase: leuA (GJW-30_1_01914).
(2) alpha-Isopropylmalate => (2R,3S)-3-Isopropylmalate. alpha-Isopropylmalate <=> 2-Isopropylmaleate + H2O (R03968, EC 4.2.1.33). Catalysed by 3-isopropylmalate/(R)-2-methylmalate dehydratase large subunit: leuC (GJW-30_1_01145); 3-isopropylmalate/(R)-2-methylmalate dehydratase small subunit: leuD (GJW-30_1_01559). Then: (2R,3S)-3-Isopropylmalate <=> 2-Isopropylmaleate + H2O (R04001, EC 4.2.1.33). Catalysed by 3-isopropylmalate/(R)-2-methylmalate dehydratase large subunit: leuC; 3-isopropylmalate/(R)-2-methylmalate dehydratase small subunit: leuD.
(3) (2R,3S)-3-Isopropylmalate => 4-Methyl-2-oxopentanoate. (2R,3S)-3-Isopropylmalate + NAD+ <=> (2S)-2-Isopropyl-3-oxosuccinate + NADH + H+ (R04426, EC 1.1.1.85). Catalysed by 3-isopropylmalate dehydrogenase: leuB (GJW-30_1_01246), hicd_1 (GJW-30_1_01448). Then: 4-Methyl-2-oxopentanoate + CO2 <=> (2S)-2-Isopropyl-3-oxosuccinate (R01652). Non-enzymatic.

## Reaction sequence 5 (genes listed for only part of it)
(1) Pyruvate => (R)-2-Methylmalate. Reaction R07399. No gene is listed for this step.
(2) (R)-2-Methylmalate => 2-Methylmaleate. (R)-2-Methylmalate <=> 2-Methylmaleate + H2O (R03896, EC 4.2.1.35). Catalysed by 3-isopropylmalate/(R)-2-methylmalate dehydratase large subunit: leuC; 3-isopropylmalate/(R)-2-methylmalate dehydratase small subunit: leuD.
(3) 2-Methylmaleate => D-erythro-3-Methylmalate. 2-Methylmaleate + H2O <=> D-erythro-3-Methylmalate (R03898, EC 4.2.1.35). Catalysed by 3-isopropylmalate/(R)-2-methylmalate dehydratase large subunit: leuC; 3-isopropylmalate/(R)-2-methylmalate dehydratase small subunit: leuD.
(4) D-erythro-3-Methylmalate => 2-Oxobutanoate. 2-Oxobutanoate + CO2 + NADH + H+ <=> D-erythro-3-Methylmalate + NAD+ (R00994, EC 1.1.1.85). Catalysed by 3-isopropylmalate dehydrogenase: leuB, hicd_1.

## Further reactions
* L-Aspartate => 4-Phospho-L-aspartate. ATP + L-Aspartate <=> ADP + 4-Phospho-L-aspartate (R00480, EC 2.7.2.4). Catalysed by aspartate kinase: lysC (GJW-30_1_01003).
* 4-Phospho-L-aspartate => L-Aspartate 4-semialdehyde. L-Aspartate 4-semialdehyde + Orthophosphate + NADP+ <=> 4-Phospho-L-aspartate + NADPH + H+ (R02291, EC 1.2.1.11). Catalysed by aspartate-semialdehyde dehydrogenase: asd2 (GJW-30_1_00760).
* Links 2-Oxoglutarate + L-Phenylalanine and L-Glutamate + Phenylpyruvate. L-Phenylalanine + 2-Oxoglutarate <=> Phenylpyruvate + L-Glutamate (R00694, EC 2.6.1.1). Catalysed by aspartate aminotransferase: GJW-30_1_00862.
* Links 2-Oxoglutarate + L-Tyrosine and L-Glutamate + 3-(4-Hydroxyphenyl)pyruvate. L-Tyrosine + 2-Oxoglutarate <=> 3-(4-Hydroxyphenyl)pyruvate + L-Glutamate (R00734, EC 2.6.1.1). Catalysed by aspartate aminotransferase: GJW-30_1_00862.
* 2-Oxoglutarate => Succinyl-CoA. 2 Reduced ferredoxin + Succinyl-CoA + CO2 + 2 H+ <=> 2 Oxidized ferredoxin + 2-Oxoglutarate + CoA (R01197, EC 1.2.7.11, 1.2.7.3). Catalysed by 2-oxoglutarate/2-oxoacid ferredoxin oxidoreductase subunit alpha: korA (GJW-30_1_03564); 2-oxoglutarate/2-oxoacid ferredoxin oxidoreductase subunit beta: korB (GJW-30_1_03566).
* 2-Oxoglutarate => Succinyl-CoA. 2-Oxoglutarate + CoA + NAD+ <=> Succinyl-CoA + CO2 + NADH + H+ (R08549, EC 1.2.1.105). Catalysed by 2-oxoglutarate dehydrogenase E1 component: sucA (GJW-30_1_01220); dihydrolipoyl dehydrogenase: lpd3 (GJW-30_1_01217), lpd (GJW-30_1_02985); 2-oxoglutarate dehydrogenase E2 component (dihydrolipoamide succinyltransferase): sucB (GJW-30_1_01219).
* 2-Oxoadipate => Glutaryl-CoA. 2-Oxoadipate + CoA + NAD+ <=> Glutaryl-CoA + CO2 + NADH + H+ (R01933, EC 1.2.1.-). Catalysed by dihydrolipoyl dehydrogenase: lpd3, lpd; 2-oxoglutarate dehydrogenase E2 component (dihydrolipoamide succinyltransferase): sucB.
* 2-Oxoadipate <=> L-2-Aminoadipate. L-2-Aminoadipate + 2-Oxoglutarate <=> 2-Oxoadipate + L-Glutamate (R01939, EC 2.6.1.39). Catalysed by 2-aminoadipate transaminase: lysN (GJW-30_1_01409).
* Pyruvate => Acetyl-CoA. Pyruvate + CoA + NAD+ <=> Acetyl-CoA + CO2 + NADH + H+ (R00209, EC 1.2.1.104). Catalysed by pyruvate dehydrogenase E1 component subunit alpha: acoA_2 (GJW-30_1_02977); pyruvate dehydrogenase E1 component subunit beta: bfmBAB_2 (GJW-30_1_02979); pyruvate dehydrogenase E1 component: aceE (GJW-30_1_00126); dihydrolipoyl dehydrogenase: lpd3, lpd; pyruvate dehydrogenase E2 component (dihydrolipoyllysine-residue acetyltransferase): pdhC (GJW-30_1_02982).
* Pyruvate => Acetyl-CoA. 2 Reduced ferredoxin + Acetyl-CoA + CO2 + 2 H+ <=> 2 Oxidized ferredoxin + Pyruvate + CoA (R01196, EC 1.2.7.11). Catalysed by 2-oxoglutarate/2-oxoacid ferredoxin oxidoreductase subunit alpha: korA; 2-oxoglutarate/2-oxoacid ferredoxin oxidoreductase subunit beta: korB.
* 3-Methyl-2-oxobutanoic acid => 2-Methylpropanoyl-CoA. 3-Methyl-2-oxobutanoic acid + CoA + NAD+ <=> 2-Methylpropanoyl-CoA + CO2 + NADH + H+ (R01210, EC 1.2.1.25). Catalysed by dihydrolipoyl dehydrogenase: lpd3, lpd.
* 2-Oxobutanoate <=> (S)-2-Aminobutanoate. (S)-2-Aminobutanoate + 2-Oxoglutarate <=> 2-Oxobutanoate + L-Glutamate (R10991, EC 2.6.1.42). Catalysed by branched-chain amino acid aminotransferase: ilvE.
* (S)-3-Methyl-2-oxopentanoic acid => (S)-2-Methylbutanoyl-CoA. (S)-3-Methyl-2-oxopentanoic acid + CoA + NAD+ <=> (S)-2-Methylbutanoyl-CoA + CO2 + NADH + H+ (R03171, EC 1.2.1.25). Catalysed by dihydrolipoyl dehydrogenase: lpd3, lpd.
* Oxaloacetate <=> L-Aspartate. L-Aspartate + 2-Oxoglutarate <=> Oxaloacetate + L-Glutamate (R00355, EC 2.6.1.1). Catalysed by aspartate aminotransferase: GJW-30_1_00862.
* alpha-Isopropylmalate => (2R,3S)-3-Isopropylmalate. (2R,3S)-3-Isopropylmalate <=> alpha-Isopropylmalate (R10170, EC 4.2.1.33). Catalysed by 3-isopropylmalate/(R)-2-methylmalate dehydratase large subunit: leuC; 3-isopropylmalate/(R)-2-methylmalate dehydratase small subunit: leuD.
* (2R,3S)-3-Isopropylmalate => 4-Methyl-2-oxopentanoate. (2R,3S)-3-Isopropylmalate + NAD+ <=> 4-Methyl-2-oxopentanoate + CO2 + NADH + H+ (R10052, EC 1.1.1.85). Catalysed by 3-isopropylmalate dehydrogenase: leuB, hicd_1.
* 4-Methyl-2-oxopentanoate <=> L-Leucine. L-Leucine + 2-Oxoglutarate <=> 4-Methyl-2-oxopentanoate + L-Glutamate (R01090, EC 2.6.1.42). Catalysed by branched-chain amino acid aminotransferase: ilvE.
* 4-Methyl-2-oxopentanoate => 3-Methylbutanoyl-CoA. 4-Methyl-2-oxopentanoate + CoA + NAD+ <=> 3-Methylbutanoyl-CoA + CO2 + NADH + H+ (R01651, EC 1.2.1.25). Catalysed by dihydrolipoyl dehydrogenase: lpd3, lpd.
* L-Alanine <=> Pyruvate. L-Alanine + Glyoxylate <=> Pyruvate + Glycine (R00369, EC 2.6.1.44, 2.6.1.-). Catalysed by alanine-glyoxylate transaminase / serine-glyoxylate transaminase / serine-pyruvate transaminase: GJW-30_1_01042, GJW-30_1_02347; 2-aminoadipate transaminase: lysN.
* 2-(2'-Methylthio)ethylmalic acid <=> 3-(2'-Methylthio)ethylmalic acid (R08620, EC 4.2.1.170). Catalysed by 3-isopropylmalate/(R)-2-methylmalate dehydratase large subunit: leuC.
* Links 2-Oxo-5-methylthiopentanoic acid and Homomethionine. 2-Oxo-5-methylthiopentanoic acid + L-Amino acid <=> Homomethionine + 2-Oxo acid (R08622, EC 2.6.1.-). Catalysed by branched-chain amino acid aminotransferase: ilvE.
* 2-(3'-Methylthio)propylmalic acid <=> 3-(3'-Methylthio)propylmalic acid (R08624, EC 4.2.1.170). Catalysed by 3-isopropylmalate/(R)-2-methylmalate dehydratase large subunit: leuC.
* Links 2-Oxo-6-methylthiohexanoic acid and Dihomomethionine. 2-Oxo-6-methylthiohexanoic acid + L-Amino acid <=> Dihomomethionine + 2-Oxo acid (R08626, EC 2.6.1.-). Catalysed by branched-chain amino acid aminotransferase: ilvE.
* 2-(4'-Methylthio)butylmalic acid <=> 3-(4'-Methylthio)butylmalic acid (R08628, EC 4.2.1.170). Catalysed by 3-isopropylmalate/(R)-2-methylmalate dehydratase large subunit: leuC.
* 2-(5'-Methylthio)pentylmalic acid <=> 3-(5'-Methylthio)pentylmalic acid (R08634, EC 4.2.1.170). Catalysed by 3-isopropylmalate/(R)-2-methylmalate dehydratase large subunit: leuC.
* 2-(6'-Methylthio)hexylmalic acid <=> 3-(6'-Methylthio)hexylmalic acid (R08641, EC 4.2.1.170). Catalysed by 3-isopropylmalate/(R)-2-methylmalate dehydratase large subunit: leuC.
* 2-(7'-Methylthio)heptylmalic acid <=> 3-(7'-Methylthio)heptylmalic acid (R08645, EC 4.2.1.170). Catalysed by 3-isopropylmalate/(R)-2-methylmalate dehydratase large subunit: leuC.

Name of this pathway: 2-Oxocarboxylic acid metabolism - Variibacter gotjawalensis
KEGG pathway vgo01210
Class: Pathway map

2-Oxocarboxylic acids, also called 2-oxo acids and alpha-keto acids, are the most elementary set of metabolites that includes pyruvate (2-oxopropanoate), 2-oxobutanoate, oxaloacetate (2-oxosuccinate) and 2-oxoglutarate. This diagram illustrates the architecture of chain extension and modification reaction modules for 2-oxocarboxylic acids. The chain extension module RM001 is a tricarboxylic pathway where acetyl-CoA derived carbon is used to extend the chain length by one. The chain modification modules RM002 (including RM032) and RM033, together with a reductive amination step (RC00006 or RC00036), generate basic and branched-chain amino acids, respectively. The modification module RM030 is used in the biosynthesis of glucosinolates, a class of plant secondary metabolites, for conversion to oxime followed by addition of thio-glucose moiety. Furthermore, the chain extension from 2-oxoadipate to 2-oxosuberate is followed by coenzyme B biosynthesis in methonogenic archaea.

## Modules complete in this genome
* Valine/isoleucine biosynthesis, pyruvate => valine / 2-oxobutanoate => isoleucine (M00019)
* Ornithine biosynthesis, glutamate => ornithine (M00028)
* Citrate cycle, first carbon oxidation, oxaloacetate => 2-oxoglutarate (M00010)
* Citrate cycle, second carbon oxidation, 2-oxoglutarate => oxaloacetate (M00011)
* Leucine biosynthesis, 2-oxoisovalerate => 2-oxoisocaproate (M00432)
* Pyruvate oxidation, pyruvate => acetyl-CoA (M00307)
